1018_or_mb1_mdr_rdr_dp_mb2_lib_bz_fix (JorgeAEP/JorgeEspejel_MasterThesis): Tyrosine metabolism
Organism: an organism or community that the file does not name
6 reactions and 13 genes.
The model file names no subsystems; reactions are grouped by the subsystem or pathway that their identifiers have in BiGG, VMH, KEGG or MetaCyc, so a group may be only a fragment of its pathway.

reaction | equation | compartment | EC | gene rule | PMID
34HPPOR: 4 Hydroxyphenylpyruvateoxygen oxidoreductase | 3-(4-Hydroxyphenyl)pyruvate + O2 -> CO2 + Homogentisate | cytosol | 1.13.11.27 | ALHEKM_01599 | -
HGNTOR: Homogentisateoxygen 1 2 oxidoreductase  decyclizing | Homogentisate + O2 -> 4 Maleylacetoacetate + H+ | cytosol | 1.13.11.5 | ALHEKM_05314 or ALHEKM_06091 | -
MACACI: Maleylacetoacetate isomerase | 4 Maleylacetoacetate -> 4 Fumarylacetoacetate | cytosol | 5.2.1.2 | ALHEKM_00559 or ALHEKM_00585 or ALHEKM_04178 or ALHEKM_04650 or ALHEKM_05769 | -
FUMAC: Fumarylacetoacetase | 4 Fumarylacetoacetate + H2O -> Acetoacetate + Fumarate + H+ | cytosol | 3.7.1.2 | ALHEKM_06725 | -
HHDDI: 2-hydroxyhepta-2,4-diene-1,7-dioate isomerase | 2-Hydroxyhepta-2-4-dienedioate <-> 2-Oxohept-3-ene-1,7-dioate | cytosol | - | ALHEKM_04428 or ALHEKM_05111 or ALHEKM_06887 | -
OHEDH: 2-oxo-hept-3-ene-1,7-dioate hydratase | 2-Oxohept-3-ene-1,7-dioate + H2O -> 2,4-Dihydroxyhept-2-enedioate | cytosol | 4.2.1.- | ALHEKM_06882 | -

Genes: ALHEKM_01599, ALHEKM_06725, ALHEKM_05314, ALHEKM_06091, ALHEKM_04428, ALHEKM_05111, ALHEKM_06887, ALHEKM_00559, ALHEKM_00585, ALHEKM_04178, ALHEKM_04650, ALHEKM_05769, ALHEKM_06882